L-idonate degradation in an organism or community that the file does not name
Subsystem of output_orthofinder_from_HS (PaulineGHG/aucomana), a genome-scale metabolic model of an organism or community that the file does not name. It holds 3 reactions and 4 genes.

1. L-idonate 5-dehydrogenase (1.1.1.264-RXN)
   L-idonate + NAD(P)+ <=> 5-dehydro-D-gluconate + NAD(P)H + H+  (cytosol)
   Genes: LF82_1089

2. gluconate 5-dehydrogenase (GLUCONATE-5-DEHYDROGENASE-RXN)
   D-gluconate + NAD(P)+ <=> 5-dehydro-D-gluconate + NAD(P)H + H+  (cytosol)
   Genes: LF82_1091

3. thermosensitive gluconokinase (GLUCONOKIN-RXN)
   ATP + D-gluconate => H+ + D-gluconate 6-phosphate + ADP  (cytosol)
   Genes: (LF82_1090) or (LF82_0908)